De Novo Triacylglycerol Biosynthesis TG(19:0/22:0/a-25:0) (SMP0101646, PW102686)

Organism: Mus musculus
Category: Metabolite Pathway / Metabolic
Propagated by homology from SMP0033434

Description
A triglyceride (TG, triacylglycerol, TAG, or triacylglyceride) is an ester derived from glycerol and three fatty acids. Triglycerides are the main constituents of body fat in humans and other animals, as well as vegetable fat. They are also present in the blood to enable the bidirectional transference of adipose fat and blood glucose from the liver, and are a major component of human skin oils (Wikipedia). De novo biosynthesis of triglycerides is also known as the phosphatidic acid pathway, and it is mainly associated with the liver and adipose tissue. All membrane-localized enzymes are coloured dark green in the image. First, dihydroxyacetone phosphate (or glycerone phosphate) from glycolysis is used by the cytosolic enzyme glycerol-3-phosphate dehydrogenase [NAD(+)] to synthesize sn-glycerol 3-phosphate. Second, the mitochondrial outer membrane enzyme glycerol-3-phosphate acyltransferase esterifies an acyl-group to the sn-1 position of sn-glycerol 3-phosphate to form 1-acyl-sn-glycerol 3-phosphate (lysophosphatidic acid or LPA). The next three steps are localized to the endoplasmic reticulum membrane. The enzyme 1-acyl-sn-glycerol-3-phosphate acyltransferase converts LPA into phosphatidic acid (1,2-diacyl-sn-glycerol 3-phosphate) by esterifying an acyl-group to the sn-2 position of the glycerol backbone. Next, magnesium-dependent phosphatidate phosphatase catalyzes the conversion of phosphatidic acid into diacylglycerol. Last, the enzyme diacylglycerol O-acyltransferase synthesizes triacylglycerol from diacylglycerol and a fatty acyl-CoA.

Steps
1. NADH + Dihydroxyacetone phosphate + Hydrogen Ion => NAD + Glycerol 3-phosphate; catalyst: Glycerol-3-phosphate dehydrogenase [NAD(+)], cytoplasmic (Gpd1)
2. Nonadecanoyl-CoA + Glycerol 3-phosphate => Coenzyme A + LPA(19:0/0:0); catalyst: Glycerol-3-phosphate acyltransferase 1, mitochondrial (Gpam)
3. Transport: LPA(19:0/0:0) [Mitochondrial Outer Membrane] => LPA(19:0/0:0) [Endoplasmic Reticulum Membrane]
4. Docosanoyl-CoA + LPA(19:0/0:0) => Coenzyme A + PA(19:0/22:0); catalyst: 1-acyl-sn-glycerol-3-phosphate acyltransferase beta (Agpat2)
5. PA(19:0/22:0) + Water => Phosphate + DG(19:0/22:0/0:0); catalyst: Phosphatidate phosphatase LPIN1 (Lpin1)
6. Anteisopentacosanoyl-CoA + DG(19:0/22:0/0:0) => Coenzyme A + TG(19:0/22:0/a-25:0); catalyst: Diacylglycerol O-acyltransferase 1 (Dgat1)

Linked pathways
Glycolysis via Dihydroxyacetone phosphate

Proteins
Diacylglycerol O-acyltransferase 1 (Dgat1, Q9Z2A7); Glycerol-3-phosphate acyltransferase 1, mitochondrial (Gpam, Q61586); Phosphatidate phosphatase LPIN1 (Lpin1, Q91ZP3); 1-acyl-sn-glycerol-3-phosphate acyltransferase beta (Agpat2, Q8K3K7); Glycerol-3-phosphate dehydrogenase [NAD(+)], cytoplasmic (Gpd1, P13707)

Metabolites
Anteisopentacosanoyl-CoA; Coenzyme A; DG(19:0/22:0/0:0); Dihydroxyacetone phosphate; Docosanoyl-CoA; Glycerol 3-phosphate; Hydrogen Ion; LPA(19:0/0:0); NAD; NADH; Nonadecanoyl-CoA; PA(19:0/22:0); Phosphate; TG(19:0/22:0/a-25:0); Water

References
PMID 8944226, PMID 3027100, PMID 3755721, PMID 3015943, PMID 11792863, PMID 11138012, PMID 16141072